Enterobacter-Hormaechei (paromita98/RECONSTRUCTION-OF-GENOME-SCALE-METABOLIC-MODEL): L-tryptophan degradation VIII (to tryptophol)
Organism: Enterobacter hormaechei
6 reactions and 2 genes.

- 2-Oxoglutarate + L-Tryptophan ⇌ L-Glutamate + Indolepyruvate in the cytosol. L-Tryptophan:2-oxoglutarate aminotransferase (EC 2.6.1.1, 2.6.1.57, 2.6.1.27), encoded by NZ_CP035385_1_1581564_1580377 or NZ_CP035385_1_326841_328031.
- 2-Oxoglutarate + 5-Hydroxy-L-tryptophan ⇌ L-Glutamate + 5-Hydroxyindolepyruvate in the cytosol. 5-Hydroxy-L-tryptophan:2-oxoglutarate aminotransferase (EC 2.6.1.1, 2.6.1.57, 2.6.1.27), encoded by NZ_CP035385_1_1581564_1580377 or NZ_CP035385_1_326841_328031.
- L-Tryptophan + Phenylpyruvate ⇌ Indolepyruvate + L-Phenylalanine in the cytosol. L-Tryptophan:phenylpyruvate aminotransferase (EC 2.6.1.28), no gene assigned.
- L-Phenylalanine + 4-methylthio 2-oxobutyrate ⇌ L-Methionine + Phenylpyruvate in the cytosol. methionine--phenylpyruvate transaminase (EC 2.6.1.28), no gene assigned.
- H+ + Indolepyruvate → CO2 + Indoleacetaldehyde in the cytosol. 3-(indol-3-yl)pyruvate carboxy-lyase [(2-indol-3-yl)acetaldehyde-forming] (EC 4.1.1.74), no gene assigned.
- NAD + Tryptophol ⇌ H+ + NADH + Indoleacetaldehyde in the cytosol. indole-3-ethanol:NAD+ oxidoreductase (EC 1.1.1.190), no gene assigned.